Pathway: Carbon metabolism - Cellulomonas flavigena
KEGG pathway cfl01200
Organism: Cellulomonas flavigena (Prokaryotes > Bacteria > Actinomycetota > Cellulomonas)
The steps and any description are KEGG's general ones. This genome's genes are matched to them by orthology.
Class: Pathway map

Carbon metabolism is the most basic aspect of life. This map presents an overall view of central carbon metabolism, where the number of carbons is shown for each compound denoted by a circle, excluding a cofactor (CoA, CoM, THF, or THMPT) that is replaced by an asterisk. The map contains carbon utilization pathways of glycolysis (map00010), pentose phosphate pathway (map00030), and citrate cycle (map00020), and six known carbon fixation pathways (map00710 and map00720) as well as some pathways of methane metabolism (map00680). The six carbon fixation pathways are: (1) reductive pentose phosphate cycle (Calvin cycle) in plants and cyanobacteria that perform oxygenic photosynthesis, (2) reductive citrate cycle in photosynthetic green sulfur bacteria and some chemolithoautotrophs, (3) 3-hydroxypropionate bi-cycle in photosynthetic green nonsulfur bacteria, two variants of 4-hydroxybutyrate pathways in Crenarchaeota called (4) hydroxypropionate-hydroxybutyrate cycle and (5) dicarboxylate-hydroxybutyrate cycle, and (6) reductive acetyl-CoA pathway in methanogenic bacteria.

## Pentose phosphate pathway (Pentose phosphate cycle) (module M00004, complete in this genome)
(1) beta-D-Glucose 6-phosphate => D-Glucono-1,5-lactone 6-phosphate. beta-D-Glucose 6-phosphate + NADP+ <=> D-Glucono-1,5-lactone 6-phosphate + NADPH + H+ (R02736, EC 1.1.1.363, 1.1.1.49). Catalysed by glucose-6-phosphate 1-dehydrogenase: Cfla_0081, Cfla_1936. Alternatively: beta-D-Glucose 6-phosphate + NAD+ <=> D-Glucono-1,5-lactone 6-phosphate + NADH + H+ (R10907, EC 1.1.1.363). Catalysed by glucose-6-phosphate 1-dehydrogenase: Cfla_0081, Cfla_1936.
(2) D-Glucono-1,5-lactone 6-phosphate => 6-Phospho-D-gluconate. D-Glucono-1,5-lactone 6-phosphate + H2O <=> 6-Phospho-D-gluconate (R02035, EC 3.1.1.31). Catalysed by 6-phosphogluconolactonase: Cfla_1938.
(3) 6-Phospho-D-gluconate => D-Ribulose 5-phosphate. 6-Phospho-D-gluconate + NADP+ <=> D-Ribulose 5-phosphate + CO2 + NADPH + H+ (R01528, EC 1.1.1.44). Catalysed by 6-phosphogluconate dehydrogenase: Cfla_0003, Cfla_1729. Alternatively: 6-Phospho-D-gluconate + NAD+ <=> D-Ribulose 5-phosphate + CO2 + NADH + H+ (R10221, EC 1.1.1.343). Catalysed by 6-phosphogluconate dehydrogenase: Cfla_0003, Cfla_1729.
(4) D-Ribulose 5-phosphate <=> D-Xylulose 5-phosphate (R01529, EC 5.1.3.1). Catalysed by ribulose-phosphate 3-epimerase: Cfla_1857.
(5) From the product of step 3: D-Ribulose 5-phosphate <=> D-Ribose 5-phosphate. D-Ribose 5-phosphate <=> D-Ribulose 5-phosphate (R01056, EC 5.3.1.6). Catalysed by ribose 5-phosphate isomerase B: Cfla_0185, Cfla_1375.
(6) D-Ribose 5-phosphate + D-Xylulose 5-phosphate <=> Sedoheptulose 7-phosphate + D-Glyceraldehyde 3-phosphate. Sedoheptulose 7-phosphate + D-Glyceraldehyde 3-phosphate <=> D-Ribose 5-phosphate + D-Xylulose 5-phosphate (R01641, EC 2.2.1.1). Catalysed by transketolase: Cfla_1934.
(7) Sedoheptulose 7-phosphate + D-Glyceraldehyde 3-phosphate <=> D-Erythrose 4-phosphate + D-Fructose 6-phosphate (R08575, EC 2.2.1.2). Catalysed by transaldolase: Cfla_1935, Cfla_3603.
(8) D-Erythrose 4-phosphate + D-Xylulose 5-phosphate <=> D-Fructose 6-phosphate + D-Glyceraldehyde 3-phosphate. D-Fructose 6-phosphate + D-Glyceraldehyde 3-phosphate <=> D-Erythrose 4-phosphate + D-Xylulose 5-phosphate (R01067, EC 2.2.1.1). Catalysed by transketolase: Cfla_1934.
(9) D-Fructose 6-phosphate <=> alpha-D-Glucose 6-phosphate. alpha-D-Glucose 6-phosphate <=> D-Fructose 6-phosphate (R13199, EC 5.3.1.9). Catalysed by glucose-6-phosphate isomerase: Cfla_1311.
(10) alpha-D-Glucose 6-phosphate <=> beta-D-Glucose 6-phosphate (R02739, EC 5.3.1.9). Catalysed by glucose-6-phosphate isomerase: Cfla_1311.

## Glycolysis (Embden-Meyerhof pathway), glucose => pyruvate (module M00001, complete in this genome)
(1) alpha-D-Glucose => alpha-D-Glucose 6-phosphate. ATP + alpha-D-Glucose <=> ADP + alpha-D-Glucose 6-phosphate (R01786, EC 2.7.1.2). Catalysed by glucokinase: Cfla_2069. Alternatively: Polyphosphate + alpha-D-Glucose <=> Polyphosphate + alpha-D-Glucose 6-phosphate (R02189, EC 2.7.1.63). Catalysed by polyphosphate glucokinase: Cfla_2123, Cfla_2621.
(2) alpha-D-Glucose 6-phosphate <=> D-Fructose 6-phosphate. Reaction R13199 (Cfla_1311), as in step 9 of module M00004.
(3) D-Fructose 6-phosphate => D-Fructose 1,6-bisphosphate. ATP + D-Fructose 6-phosphate <=> ADP + D-Fructose 1,6-bisphosphate (R00756, EC 2.7.1.11). Catalysed by ATP-dependent phosphofructokinase / diphosphate-dependent phosphofructokinase: Cfla_1961, Cfla_3475.
(4) D-Fructose 1,6-bisphosphate <=> Glycerone phosphate + D-Glyceraldehyde 3-phosphate (R01068, EC 4.1.2.13). Catalysed by fructose-bisphosphate aldolase, class II: Cfla_2968.
(5) Glycerone phosphate <=> D-Glyceraldehyde 3-phosphate. D-Glyceraldehyde 3-phosphate <=> Glycerone phosphate (R01015, EC 5.3.1.1). Catalysed by triosephosphate isomerase (TIM): Cfla_1941.
(6) D-Glyceraldehyde 3-phosphate <=> 3-Phospho-D-glyceroyl phosphate. D-Glyceraldehyde 3-phosphate + Orthophosphate + NAD+ <=> 3-Phospho-D-glyceroyl phosphate + NADH + H+ (R01061, EC 1.2.1.12). Catalysed by glyceraldehyde 3-phosphate dehydrogenase (phosphorylating): Cfla_1943.
(7) 3-Phospho-D-glyceroyl phosphate <=> 3-Phospho-D-glycerate. ATP + 3-Phospho-D-glycerate <=> ADP + 3-Phospho-D-glyceroyl phosphate (R01512, EC 2.7.2.3). Catalysed by phosphoglycerate kinase: Cfla_1942.
(8) 3-Phospho-D-glycerate <=> 2-Phospho-D-glycerate. 2-Phospho-D-glycerate <=> 3-Phospho-D-glycerate (R01518, EC 5.4.2.11). Catalysed by 2,3-bisphosphoglycerate-dependent phosphoglycerate mutase: Cfla_0654.
(9) 2-Phospho-D-glycerate <=> Phosphoenolpyruvate. 2-Phospho-D-glycerate <=> Phosphoenolpyruvate + H2O (R00658, EC 4.2.1.11). Catalysed by enolase 1/2/3: Cfla_0907.
(10) Phosphoenolpyruvate => Pyruvate. ATP + Pyruvate <=> ADP + Phosphoenolpyruvate (R00200, EC 2.7.1.40). Catalysed by pyruvate kinase: Cfla_1980.

## Citrate cycle (TCA cycle, Krebs cycle) (module M00009, complete in this genome)
(1) Acetyl-CoA + Oxaloacetate <=> Citrate. Citrate + CoA <=> Acetyl-CoA + H2O + Oxaloacetate (R00351, EC 2.3.3.1). Catalysed by citrate synthase: Cfla_0995.
(2) Citrate => Isocitrate. Citrate <=> cis-Aconitate + H2O (R01325, EC 4.2.1.3). Catalysed by aconitate hydratase: Cfla_1712. Then: Isocitrate <=> cis-Aconitate + H2O (R01900, EC 4.2.1.3). Catalysed by aconitate hydratase: Cfla_1712. Alternatively: Citrate <=> Isocitrate (R01324, EC 4.2.1.3). Catalysed by aconitate hydratase: Cfla_1712.
(3) Isocitrate => 2-Oxoglutarate. Isocitrate + NADP+ <=> Oxalosuccinate + NADPH + H+ (R01899, EC 1.1.1.42). Catalysed by isocitrate dehydrogenase: Cfla_2528. Then: Oxalosuccinate <=> 2-Oxoglutarate + CO2 (R00268, EC 1.1.1.42). Catalysed by isocitrate dehydrogenase: Cfla_2528. Alternatively: Isocitrate + NADP+ <=> 2-Oxoglutarate + CO2 + NADPH + H+ (R00267, EC 1.1.1.42). Catalysed by isocitrate dehydrogenase: Cfla_2528.
(4) 2-Oxoglutarate + Enzyme N6-(lipoyl)lysine => [Dihydrolipoyllysine-residue succinyltransferase] S-succinyldihydrolipoyllysine. 2-Oxoglutarate + Thiamin diphosphate <=> 3-Carboxy-1-hydroxypropyl-ThPP + CO2 (R00621, EC 1.2.4.2). Catalysed by multifunctional 2-oxoglutarate metabolism enzyme: Cfla_1219. Then: 3-Carboxy-1-hydroxypropyl-ThPP + Enzyme N6-(lipoyl)lysine <=> [Dihydrolipoyllysine-residue succinyltransferase] S-succinyldihydrolipoyllysine + Thiamin diphosphate (R03316, EC 1.2.4.2). Catalysed by multifunctional 2-oxoglutarate metabolism enzyme: Cfla_1219. Alternatively: 2-Oxoglutarate + Enzyme N6-(lipoyl)lysine <=> [Dihydrolipoyllysine-residue succinyltransferase] S-succinyldihydrolipoyllysine + CO2 (R01700, EC 1.2.4.2). Catalysed by multifunctional 2-oxoglutarate metabolism enzyme: Cfla_1219.
(5) [Dihydrolipoyllysine-residue succinyltransferase] S-succinyldihydrolipoyllysine => Succinyl-CoA + Enzyme N6-(dihydrolipoyl)lysine. Succinyl-CoA + Enzyme N6-(dihydrolipoyl)lysine <=> CoA + [Dihydrolipoyllysine-residue succinyltransferase] S-succinyldihydrolipoyllysine (R02570, EC 2.3.1.61). Catalysed by multifunctional 2-oxoglutarate metabolism enzyme: Cfla_1219.
(6) Enzyme N6-(dihydrolipoyl)lysine => Enzyme N6-(lipoyl)lysine. Enzyme N6-(dihydrolipoyl)lysine + NAD+ <=> Enzyme N6-(lipoyl)lysine + NADH + H+ (R07618, EC 1.8.1.4). Catalysed by dihydrolipoyl dehydrogenase: Cfla_2100.
(7) Succinyl-CoA <=> Succinate. ATP + Succinate + CoA <=> ADP + Orthophosphate + Succinyl-CoA (R00405, EC 6.2.1.5). Catalysed by succinyl-CoA synthetase alpha subunit: Cfla_2536; succinyl-CoA synthetase beta subunit: Cfla_2537.
(8) Succinate <=> Fumarate. Quinone + Succinate <=> Hydroquinone + Fumarate (R02164, EC 1.3.5.1). Catalysed by succinate dehydrogenase flavoprotein subunit: Cfla_1015, Cfla_1917; succinate dehydrogenase iron-sulfur subunit: Cfla_1014, Cfla_1916; succinate dehydrogenase cytochrome b subunit: Cfla_1017, Cfla_1918; succinate dehydrogenase membrane anchor subunit: Cfla_1016.
(9) Fumarate <=> (S)-Malate. (S)-Malate <=> Fumarate + H2O (R01082, EC 4.2.1.2). Catalysed by fumarate hydratase, class II: Cfla_0959.
(10) (S)-Malate => Oxaloacetate. (S)-Malate + NAD+ <=> Oxaloacetate + NADH + H+ (R00342, EC 1.1.1.37). Catalysed by malate dehydrogenase: Cfla_2522. Alternatively: (S)-Malate + Quinone <=> Oxaloacetate + Hydroquinone (R00361, EC 1.1.5.4). Catalysed by malate dehydrogenase (quinone): Cfla_1908.

## Glyoxylate cycle (module M00012, complete in this genome)
(1) Acetyl-CoA + Oxaloacetate <=> Citrate. Reaction R00351 (Cfla_0995), as in step 1 of module M00009.
(2) Citrate => cis-Aconitate. Reaction R01325 (Cfla_1712), as in step 2 of module M00009.
(3) cis-Aconitate => Isocitrate. Reaction R01900 (Cfla_1712), as in step 2 of module M00009.
(4) Isocitrate => Glyoxylate. Isocitrate <=> Succinate + Glyoxylate (R00479, EC 4.1.3.1). Catalysed by isocitrate/methylisocitrate lyase: Cfla_0073.
(5) Acetyl-CoA + Glyoxylate <=> (S)-Malate. (S)-Malate + CoA <=> Acetyl-CoA + H2O + Glyoxylate (R00472, EC 2.3.3.9). Catalysed by malate synthase: Cfla_0074.
(6) (S)-Malate <=> Oxaloacetate. Reaction R00342 (Cfla_2522), as in step 10 of module M00009.

## Glycine cleavage system (module M00621, complete in this genome)
(1) Glycine + Lipoylprotein <=> [Protein]-S8-aminomethyldihydrolipoyllysine + CO2 (R03425, EC 1.4.4.2). Catalysed by glycine cleavage system P protein (glycine dehydrogenase): Cfla_0093.
(2) [Protein]-S8-aminomethyldihydrolipoyllysine + Tetrahydrofolate <=> Dihydrolipoylprotein + 5,10-Methylenetetrahydrofolate + Ammonia (R04125, EC 2.1.2.10). Catalysed by glycine cleavage system T protein (aminomethyltransferase): Cfla_0094.
(3) Dihydrolipoylprotein => Lipoylprotein. Dihydrolipoylprotein + NAD+ <=> Lipoylprotein + NADH + H+ (R03815, EC 1.8.1.4). Catalysed by dihydrolipoyl dehydrogenase: Cfla_2100.
(4) From the substrate of step 2: Glycine + Tetrahydrofolate => Ammonia + 5,10-Methylenetetrahydrofolate. Glycine + Tetrahydrofolate + NAD+ <=> 5,10-Methylenetetrahydrofolate + Ammonia + CO2 + NADH + H+ (R01221, EC 1.4.1.27). Catalysed by glycine cleavage system P protein (glycine dehydrogenase): Cfla_0093; dihydrolipoyl dehydrogenase: Cfla_2100; glycine cleavage system T protein (aminomethyltransferase): Cfla_0094; glycine cleavage system H protein: Cfla_0095.

## Serine biosynthesis, glycerate-3P => serine (module M00020, complete in this genome)
(1) 3-Phospho-D-glycerate => 3-Phosphonooxypyruvate. 3-Phospho-D-glycerate + NAD+ <=> 3-Phosphonooxypyruvate + NADH + H+ (R01513, EC 1.1.1.95). Catalysed by D-3-phosphoglycerate dehydrogenase / 2-oxoglutarate reductase: Cfla_1571.
(2) 3-Phosphonooxypyruvate => O-Phospho-L-serine. O-Phospho-L-serine + 2-Oxoglutarate <=> 3-Phosphonooxypyruvate + L-Glutamate (R04173, EC 2.6.1.52). Catalysed by phosphoserine aminotransferase: Cfla_0771.
(3) O-Phospho-L-serine => L-Serine. O-Phospho-L-serine + H2O <=> L-Serine + Orthophosphate (R00582, EC 3.1.3.3). Catalysed by phosphoserine phosphatase: Cfla_1689.

## Cysteine biosynthesis, serine => cysteine (module M00021, complete in this genome)
(1) L-Serine => O-Acetyl-L-serine. L-Serine + Acetyl-CoA <=> O-Acetyl-L-serine + CoA (R00586, EC 2.3.1.30). Catalysed by serine O-acetyltransferase: Cfla_1389.
(2) O-Acetyl-L-serine + Hydrogen sulfide => L-Cysteine. O-Acetyl-L-serine + Hydrogen sulfide <=> L-Cysteine + Acetate (R00897, EC 2.5.1.47). Catalysed by cysteine synthase: Cfla_1390.

## Phosphate acetyltransferase-acetate kinase pathway, acetyl-CoA => acetate (module M00579, complete in this genome)
(1) Acetyl-CoA <=> Acetyl phosphate. Acetyl-CoA + Orthophosphate <=> CoA + Acetyl phosphate (R00230, EC 2.3.1.8). Catalysed by phosphate acetyltransferase: Cfla_2577.
(2) Acetyl phosphate <=> Acetate. ATP + Acetate <=> ADP + Acetyl phosphate (R00315, EC 2.7.2.1). Catalysed by acetate kinase: Cfla_2578.

## Reductive citrate cycle (Arnon-Buchanan cycle) (module M00173, partly present)
(1) Acetyl-CoA <=> Pyruvate. Reaction R01196 or R10866. No gene is listed for this step.
(2) Pyruvate => Phosphoenolpyruvate. ATP + Pyruvate + H2O <=> AMP + Phosphoenolpyruvate + Orthophosphate (R00199, EC 2.7.9.2). Catalysed by pyruvate, water dikinase: Cfla_0459. Alternatively: ATP + Pyruvate + Orthophosphate <=> AMP + Phosphoenolpyruvate + Diphosphate (R00206, EC 2.7.9.1). Catalysed by pyruvate, orthophosphate dikinase: Cfla_2207.
(3) Phosphoenolpyruvate => Oxaloacetate. Orthophosphate + Oxaloacetate <=> H2O + Phosphoenolpyruvate + CO2 (R00345, EC 4.1.1.31). Catalysed by phosphoenolpyruvate carboxylase: Cfla_2248.
(4) Oxaloacetate <=> (S)-Malate. Reaction R00342 (Cfla_2522), as in step 10 of module M00009.
(5) (S)-Malate <=> Fumarate. Reaction R01082 (Cfla_0959), as in step 9 of module M00009.
(6) Fumarate <=> Succinate. Reaction R02164 (Cfla_1015, Cfla_1917, Cfla_1014, Cfla_1916, Cfla_1017, Cfla_1918, Cfla_1016), as in step 8 of module M00009.
(7) Succinate <=> Succinyl-CoA. Reaction R00405 (Cfla_2536, Cfla_2537), as in step 7 of module M00009.
(8) Succinyl-CoA <=> 2-Oxoglutarate. Reaction R01197. No gene is listed for this step.
(9) 2-Oxoglutarate <=> Isocitrate. Reaction R00267 (Cfla_2528), as in step 3 of module M00009.
(10) Isocitrate => cis-Aconitate. Reaction R01900 (Cfla_1712), as in step 2 of module M00009.
(11) cis-Aconitate => Citrate. Reaction R01325 (Cfla_1712), as in step 2 of module M00009.
(12) Citrate => (3S)-Citryl-CoA. Reaction R01322. No gene is listed for this step.
(13) (3S)-Citryl-CoA => Oxaloacetate + Acetyl-CoA. Reaction R00354. No gene is listed for this step.

## Semi-phosphorylative Entner-Doudoroff pathway, gluconate => glycerate-3P (module M00308, partly present)
(1) D-Gluconic acid => 2-Dehydro-3-deoxy-D-gluconate. Reaction R01538. No gene is listed for this step.
(2) 2-Dehydro-3-deoxy-D-gluconate => 2-Dehydro-3-deoxy-6-phospho-D-gluconate. ATP + 2-Dehydro-3-deoxy-D-gluconate <=> ADP + 2-Dehydro-3-deoxy-6-phospho-D-gluconate (R01541, EC 2.7.1.45). Catalysed by 2-dehydro-3-deoxygluconokinase: Cfla_3010.
(3) 2-Dehydro-3-deoxy-6-phospho-D-gluconate <=> D-Glyceraldehyde 3-phosphate + Pyruvate (R05605, EC 4.1.2.14). Catalysed by 2-dehydro-3-deoxyphosphogluconate aldolase / (4S)-4-hydroxy-2-oxoglutarate aldolase: Cfla_3011.
(4) D-Glyceraldehyde 3-phosphate <=> 3-Phospho-D-glyceroyl phosphate. Reaction R01061 (Cfla_1943), as in step 6 of module M00001.
(5) 3-Phospho-D-glyceroyl phosphate <=> 3-Phospho-D-glycerate. Reaction R01512 (Cfla_1942), as in step 7 of module M00001.

## Further reactions
Acetyl-CoA => Malonyl-CoA. ATP + Acetyl-CoA + HCO3- <=> ADP + Orthophosphate + Malonyl-CoA (R00742, EC 6.4.1.2). Catalysed by acetyl-CoA/propionyl-CoA/long-chain acyl-CoA carboxylase, biotin carboxylase, biotin carboxyl carrier protein: Cfla_1034.
Propanoyl-CoA => (S)-Methylmalonyl-CoA. ATP + Propanoyl-CoA + HCO3- <=> ADP + Orthophosphate + (S)-Methylmalonyl-CoA (R01859, EC 6.4.1.3). Catalysed by acetyl-CoA/propionyl-CoA/long-chain acyl-CoA carboxylase, biotin carboxylase, biotin carboxyl carrier protein: Cfla_1034; propionyl-CoA/long-chain acyl-CoA carboxylase carboxyl transferase subunit: Cfla_1041.
Acetoacetyl-CoA <=> Acetyl-CoA. 2 Acetyl-CoA <=> CoA + Acetoacetyl-CoA (R00238, EC 2.3.1.9). Catalysed by acetyl-CoA C-acetyltransferase: Cfla_0291, Cfla_2937.
D-Erythrose 4-phosphate + Glycerone phosphate => Sedoheptulose 1,7-bisphosphate. Sedoheptulose 1,7-bisphosphate <=> Glycerone phosphate + D-Erythrose 4-phosphate (R01829, EC 4.1.2.13). Catalysed by fructose-bisphosphate aldolase, class II: Cfla_2968.
Hydrogen peroxide => Oxygen. 2 Hydrogen peroxide <=> Oxygen + 2 H2O (R00009, EC 1.11.1.6). Catalysed by catalase: Cfla_1622, Cfla_2924.
Glycine => L-Serine. 5,10-Methylenetetrahydrofolate + Glycine + H2O <=> Tetrahydrofolate + L-Serine (R00945, EC 2.1.2.1). Catalysed by glycine hydroxymethyltransferase: Cfla_2501.
(S)-Malate <=> Pyruvate. (S)-Malate + NAD+ <=> Pyruvate + CO2 + NADH + H+ (R00214, EC 1.1.1.38). Catalysed by malate dehydrogenase (oxaloacetate-decarboxylating): Cfla_2803.
5,10-Methylenetetrahydromethanopterin => 5-Methyl-5,6,7,8-tetrahydromethanopterin. 5,10-Methylenetetrahydromethanopterin + Reduced coenzyme F420 <=> 5-Methyl-5,6,7,8-tetrahydromethanopterin + Coenzyme F420 (R04464, EC 1.5.98.2). Catalysed by 5,10-methylenetetrahydromethanopterin reductase: Cfla_3359.
Acetate => Acetyl-CoA. ATP + Acetate + CoA <=> AMP + Diphosphate + Acetyl-CoA (R00235, EC 6.2.1.1). Catalysed by acetyl-CoA synthetase: Cfla_1381, Cfla_2810.
10-Formyltetrahydrofolate => 5,10-Methenyltetrahydrofolate. 5,10-Methenyltetrahydrofolate + H2O <=> 10-Formyltetrahydrofolate + H+ (R01655, EC 3.5.4.9). Catalysed by methylenetetrahydrofolate dehydrogenase (NADP+) / methenyltetrahydrofolate cyclohydrolase: Cfla_2500.
5,10-Methenyltetrahydrofolate => 5,10-Methylenetetrahydrofolate. 5,10-Methylenetetrahydrofolate + NADP+ <=> 5,10-Methenyltetrahydrofolate + NADPH (R01220, EC 1.5.1.5). Catalysed by methylenetetrahydrofolate dehydrogenase (NADP+) / methenyltetrahydrofolate cyclohydrolase: Cfla_2500.
5,10-Methylenetetrahydrofolate => 5-Methyltetrahydrofolate. 5-Methyltetrahydrofolate + NAD+ <=> 5,10-Methylenetetrahydrofolate + NADH + H+ (R07168, EC 1.5.1.54). Catalysed by methylenetetrahydrofolate reductase (NADH): Cfla_0106.
Propanoyl-CoA => Propenoyl-CoA. Propanoyl-CoA + Oxygen <=> Propenoyl-CoA + Hydrogen peroxide (R12356, EC 1.3.3.6). Catalysed by acyl-CoA oxidase: Cfla_2935.
D-Ribose 5-phosphate <=> 5-Phospho-alpha-D-ribose 1-diphosphate. ATP + D-Ribose 5-phosphate <=> AMP + 5-Phospho-alpha-D-ribose 1-diphosphate (R01049, EC 2.7.6.1). Catalysed by ribose-phosphate pyrophosphokinase: Cfla_0881.
2-Oxoglutarate <=> L-Glutamate. L-Glutamate + NADP+ + H2O <=> 2-Oxoglutarate + Ammonia + NADPH + H+ (R00248, EC 1.4.1.3). Catalysed by glutamate dehydrogenase (NAD(P)+): Cfla_2404.
(Z)-But-2-ene-1,2,3-tricarboxylate <=> (2S,3R)-3-Hydroxybutane-1,2,3-tricarboxylate. (2S,3R)-3-Hydroxybutane-1,2,3-tricarboxylate <=> (Z)-But-2-ene-1,2,3-tricarboxylate + H2O (R04425, EC 4.2.1.99). Catalysed by aconitate hydratase A / 2-methylisocitrate dehydratase: Cfla_1712.
Pyruvate => Acetyl-CoA. Pyruvate + CoA + NAD+ <=> Acetyl-CoA + CO2 + NADH + H+ (R00209, EC 1.2.1.104). Catalysed by pyruvate dehydrogenase E1 component: Cfla_2147; dihydrolipoyl dehydrogenase: Cfla_2100; pyruvate dehydrogenase E2 component (dihydrolipoyllysine-residue acetyltransferase): Cfla_2101.
Butanoyl-CoA => Crotonoyl-CoA. Butanoyl-CoA + FAD <=> FADH2 + Crotonoyl-CoA (R01175, EC 1.3.3.6). Catalysed by acyl-CoA oxidase: Cfla_2935.
2-Oxoglutarate => Succinyl-CoA. 2-Oxoglutarate + CoA + NAD+ <=> Succinyl-CoA + CO2 + NADH + H+ (R08549, EC 1.2.1.105). Catalysed by dihydrolipoyl dehydrogenase: Cfla_2100; multifunctional 2-oxoglutarate metabolism enzyme: Cfla_1219.
alpha-D-Glucose 6-phosphate <=> beta-D-Fructose 6-phosphate (R02740, EC 5.3.1.9). Catalysed by glucose-6-phosphate isomerase: Cfla_1311.
L-Serine => Ammonia + Pyruvate. L-Serine <=> Pyruvate + Ammonia (R00220, EC 4.3.1.19). Catalysed by threonine dehydratase: Cfla_0939.
D-Gluconic acid => 6-Phospho-D-gluconate. ATP + D-Gluconic acid <=> ADP + 6-Phospho-D-gluconate (R01737, EC 2.7.1.12). Catalysed by gluconokinase: Cfla_0786, Cfla_0876, Cfla_3198.

## Modules complete in this genome
Serine biosynthesis, glycerate-3P => serine (M00020)
Cysteine biosynthesis, serine => cysteine (M00021)
Citrate cycle, first carbon oxidation, oxaloacetate => 2-oxoglutarate (M00010)
Citrate cycle, second carbon oxidation, 2-oxoglutarate => oxaloacetate (M00011)
Glyoxylate cycle (M00012)
Glycolysis, core module involving three-carbon compounds (M00002)
Pentose phosphate pathway (Pentose phosphate cycle) (M00004)
PRPP biosynthesis, ribose-5P => PRPP (M00005)
Pentose phosphate pathway, oxidative phase, glucose-6P => ribulose-5P (M00006)
Glycolysis (Embden-Meyerhof pathway), glucose => pyruvate (M00001)
Pentose phosphate pathway, non-oxidative phase, fructose-6P => ribose-5P (M00007)
Citrate cycle (TCA cycle, Krebs cycle) (M00009)
Glycine cleavage system (M00621)
Phosphate acetyltransferase-acetate kinase pathway, acetyl-CoA => acetate (M00579)
CAM (Crassulacean acid metabolism), dark (M00168)
Pyruvate oxidation, pyruvate => acetyl-CoA (M00307)
